Mus musculus (SchroederLabWSU/ecMMU1868-TPS): Transport, extracellular (part 19 of 39)
Organism: Mus musculus
6163 reactions and 291 genes.

reaction | equation | compartment | EC | gene rule | PMID
r1773: Y+LAT2 Utilized transport | Sodium [extracellular] + L-Phenylalanine [extracellular] + 0.205266 prot_A0A1D5RMA4 [cytoplasm] + L-Valine [cytoplasm] -> Sodium [cytoplasm] + L-Phenylalanine [cytoplasm] + L-Valine [extracellular] | several | - | Slc7a6 | -
r1973: Y+LAT2 Utilized transport | L-Arginine [cytoplasm] + Sodium [extracellular] + 0.24205 prot_A0A1D5RMA4 [cytoplasm] + L-Valine [extracellular] -> L-Arginine [extracellular] + Sodium [cytoplasm] + L-Valine [cytoplasm] | several | - | Slc7a6 | -
r1818: Y+LAT2 Utilized transport | L-Leucine [extracellular] + Sodium [extracellular] + 0.477838 prot_A0A1D5RMA4 [cytoplasm] + L-Valine [cytoplasm] -> L-Leucine [cytoplasm] + Sodium [cytoplasm] + L-Valine [extracellular] | several | - | Slc7a6 | -
r1974: Y+LAT2 Utilized transport | Sodium [extracellular] + Ornithine [cytoplasm] + 0.478438 prot_A0A1D5RMA4 [cytoplasm] + L-Valine [extracellular] -> Sodium [cytoplasm] + Ornithine [extracellular] + L-Valine [cytoplasm] | several | - | Slc7a6 | -
r2526: Major Facilitator(MFS) TCDB:2.A.1.44.1 | 7.66029 prot_Q8BSM7 [cytoplasm] + L-Serine [extracellular] -> L-Serine [cytoplasm] | several | - | Slc43a1 | -
r1963: Y+LAT2 Utilized transport | L-Arginine [cytoplasm] + Sodium [extracellular] + L-Proline [extracellular] + 0.24205 prot_A0A1D5RMA4 [cytoplasm] -> L-Arginine [extracellular] + Sodium [cytoplasm] + L-Proline [cytoplasm] | several | - | Slc7a6 | -
r1969: Y+LAT2 Utilized transport | L-Asparagine [extracellular] + Sodium [extracellular] + Ornithine [cytoplasm] + 0.478438 prot_A0A1D5RMA4 [cytoplasm] -> L-Asparagine [cytoplasm] + Sodium [cytoplasm] + Ornithine [extracellular] | several | - | Slc7a6 | -
NCNt_REV_EXP_1: Na+/Ca2+-NH4+ exchange (reversible) | Calcium [cytoplasm] + 4 Sodium [extracellular] + Ammonium [cytoplasm] + 29.3696 prot_Q91WD8 [cytoplasm] -> Calcium [extracellular] + 4 Sodium [cytoplasm] + Ammonium [extracellular] | several | - | Slc24a1 | -
NCNt_REV_EXP_2: Na+/Ca2+-NH4+ exchange (reversible) | Calcium [cytoplasm] + 4 Sodium [extracellular] + Ammonium [cytoplasm] + 4.70746 prot_Q3UWW4 [cytoplasm] -> Calcium [extracellular] + 4 Sodium [cytoplasm] + Ammonium [extracellular] | several | - | Slc24a2 | -
r1143: Major Facilitator(MFS) TCDB:2.A.18.6.3 | L-Aspartate [extracellular] + Sodium [extracellular] + 5.63235 prot_Q9DCP2 [cytoplasm] -> L-Aspartate [cytoplasm] + Sodium [cytoplasm] | several | - | Slc38a3 | -
r1958: Y+LAT2 Utilized transport | L-Arginine [cytoplasm] + L-Leucine [extracellular] + Sodium [extracellular] + 0.24205 prot_A0A1D5RMA4 [cytoplasm] -> L-Arginine [extracellular] + L-Leucine [cytoplasm] + Sodium [cytoplasm] | several | - | Slc7a6 | -
r1991: Y+LAT2 Utilized transport | L-Citrulline [cytoplasm] + L-Isoleucine [extracellular] + Sodium [extracellular] + 0.242431 prot_A0A1D5RMA4 [cytoplasm] -> L-Citrulline [extracellular] + L-Isoleucine [cytoplasm] + Sodium [cytoplasm] | several | - | Slc7a6 | -
r1986: Y+LAT2 Utilized transport | L-Citrulline [cytoplasm] + L-Homoserine [extracellular] + Sodium [extracellular] + 0.242431 prot_A0A1D5RMA4 [cytoplasm] -> L-Citrulline [extracellular] + L-Homoserine [cytoplasm] + Sodium [cytoplasm] | several | - | Slc7a6 | -
r2535_REV: Major Facilitator(MFS) TCDB:2.A.1.44.1 (reversible) | L-Homoserine [cytoplasm] + 7.12547 prot_Q8BSM7 [cytoplasm] -> L-Homoserine [extracellular] | several | - | Slc43a1 | -
r2535: Major Facilitator(MFS) TCDB:2.A.1.44.1 | L-Homoserine [extracellular] + 7.12547 prot_Q8BSM7 [cytoplasm] -> L-Homoserine [cytoplasm] | several | - | Slc43a1 | -
LEULEUt: Transport of Leucylleucine, Reversible | Leucylleucine [cytoplasm] -> Leucylleucine [extracellular] | several | - | - | -
LEULEUPEPT1tc: Transport of Leucylleucine by the apical PEPT1 amino acid transporters across the brush border cells of the enterocytes of the intestine and renal cells | H+ [extracellular] + Leucylleucine [extracellular] + 2.08248 prot_Q14BA3 [cytoplasm] -> H+ [cytoplasm] + Leucylleucine [cytoplasm] | several | - | Slc15a1 | -
LEULEUt_REV: Transport of Leucylleucine, Reversible (reversible) | Leucylleucine [extracellular] -> Leucylleucine [cytoplasm] | several | - | - | -
HMR_9191_EXP_1: HMR 9191 | 31.0103 prot_P63115 [cytoplasm] + D-Serine [extracellular] -> D-Serine [cytoplasm] | several | - | Slc7a10 | -
HMR_9191_EXP_2: HMR 9191 | 1.4778 prot_P10852 [cytoplasm] + D-Serine [extracellular] -> D-Serine [cytoplasm] | several | - | Slc3a2 | -
GLYPROt: Transport of Glycylproline | Glycylproline [cytoplasm] -> Glycylproline [extracellular] | several | - | - | -
GLYPROPEPT1tc: Transport of Glycylproline by the apical PEPT1 amino acid transporters across the brush border cells of the enterocytes of the intestine and renal cells | Glycylproline [extracellular] + H+ [extracellular] + 4.5862 prot_Q14BA3 [cytoplasm] -> Glycylproline [cytoplasm] + H+ [cytoplasm] | several | - | Slc15a1 | -
GLYPROt_REV: Transport of Glycylproline (reversible) | Glycylproline [extracellular] -> Glycylproline [cytoplasm] | several | - | - | -
PROGLyt: Transport of Prolylglycine | L-Prolinylglycine [cytoplasm] -> L-Prolinylglycine [extracellular] | several | - | - | -
PROGLYPEPT1tc: Transport of Prolylglycine by the apical PEPT1 amino acid transporters across the brush border cells of the enterocytes of the intestine and renal cells | H+ [extracellular] + L-Prolinylglycine [extracellular] + 7.46221 prot_Q14BA3 [cytoplasm] -> H+ [cytoplasm] + L-Prolinylglycine [cytoplasm] | several | - | Slc15a1 | -
PROGLyt_REV: Transport of Prolylglycine (reversible) | L-Prolinylglycine [extracellular] -> L-Prolinylglycine [cytoplasm] | several | - | - | -
GUDACtr: Transport of Guanidinoacetic Acid | Chloride [extracellular] + Guanidinoacetic Acid [extracellular] + 2 Sodium [extracellular] -> Chloride [cytoplasm] + Guanidinoacetic Acid [cytoplasm] + 2 Sodium [cytoplasm] | several | - | - | -
GUDACtr2_REV: Transport of Guanidinoacetic Acid (reversible) | Guanidinoacetic Acid [cytoplasm] -> Guanidinoacetic Acid [extracellular] | several | - | - | -
GUDACtr2: Transport of Guanidinoacetic Acid | Guanidinoacetic Acid [extracellular] -> Guanidinoacetic Acid [cytoplasm] | several | - | - | -
HMR_9603: HMR 9603 | 2 Chloride [extracellular] + Glycine Betaine [extracellular] + 3 Sodium [extracellular] + 1.021 prot_P31651 [cytoplasm] -> 2 Chloride [cytoplasm] + Glycine Betaine [cytoplasm] + 3 Sodium [cytoplasm] | several | - | Slc6a12 | -
GLYBt4_2_r_REV: GLYBt4 LPAREN 2 RPAREN r (reversible) | Glycine Betaine [cytoplasm] + 2 Sodium [cytoplasm] + 1.021 prot_P31651 [cytoplasm] -> Glycine Betaine [extracellular] + 2 Sodium [extracellular] | several | - | Slc6a12 | -
GLYBt4_2_r: GLYBt4 LPAREN 2 RPAREN r | Glycine Betaine [extracellular] + 2 Sodium [extracellular] + 1.021 prot_P31651 [cytoplasm] -> Glycine Betaine [cytoplasm] + 2 Sodium [cytoplasm] | several | - | Slc6a12 | -
HMR_9613_EXP_1: HMR 9613 | 4-Aminobutanoate [extracellular] + Chloride [extracellular] + 2 Sodium [extracellular] + 6.79615 prot_P31649 [cytoplasm] -> 4-Aminobutanoate [cytoplasm] + Chloride [cytoplasm] + 2 Sodium [cytoplasm] | several | - | Slc6a13 | -
HMR_9613_EXP_2: HMR 9613 | 4-Aminobutanoate [extracellular] + Chloride [extracellular] + 2 Sodium [extracellular] + 40.6051 prot_P31650 [cytoplasm] -> 4-Aminobutanoate [cytoplasm] + Chloride [cytoplasm] + 2 Sodium [cytoplasm] | several | - | Slc6a11 | -
HMR_9613_EXP_3: HMR 9613 | 4-Aminobutanoate [extracellular] + Chloride [extracellular] + 2 Sodium [extracellular] + 23.9313 prot_P31648 [cytoplasm] -> 4-Aminobutanoate [cytoplasm] + Chloride [cytoplasm] + 2 Sodium [cytoplasm] | several | - | Slc6a1 | -
HMR_9620: HMR 9620 | Choline [extracellular] + Chloride [extracellular] + Sodium [extracellular] + 3.38099 prot_Q3TPV0 [cytoplasm] -> Choline [cytoplasm] + Chloride [cytoplasm] + Sodium [cytoplasm] | several | - | Slc5a7 | -
CHOLt4_REV: Choline, sodium cotransport (reversible) | Choline [cytoplasm] + Sodium [cytoplasm] + 3.38099 prot_Q3TPV0 [cytoplasm] -> Choline [extracellular] + Sodium [extracellular] | several | - | Slc5a7 | -
CHOLt4: Choline, sodium cotransport | Choline [extracellular] + Sodium [extracellular] + 3.38099 prot_Q3TPV0 [cytoplasm] -> Choline [cytoplasm] + Sodium [cytoplasm] | several | - | Slc5a7 | -
CHOLtu_REV_EXP_1: Choline uniport (reversible) | Choline [cytoplasm] + 12.5038 prot_O70577 [cytoplasm] -> Choline [extracellular] | several | - | Slc22a2 | -
CHOLtu_EXP_1: Choline uniport | Choline [extracellular] + 12.5038 prot_O70577 [cytoplasm] -> Choline [cytoplasm] | several | - | Slc22a2 | -
CHOLtu_REV_EXP_2: Choline uniport (reversible) | Choline [cytoplasm] + 3.66835 prot_Q3USA0 [cytoplasm] -> Choline [extracellular] | several | - | Slc22a5 | -
CHOLtu_EXP_2: Choline uniport | Choline [extracellular] + 3.66835 prot_Q3USA0 [cytoplasm] -> Choline [cytoplasm] | several | - | Slc22a5 | -
KCC2t_EXP_1: K+-Cl- cotransporter (NH4+) | Chloride [extracellular] + Ammonium [extracellular] + 0.0979784 prot_Q9QY65 [cytoplasm] -> Chloride [cytoplasm] + Ammonium [cytoplasm] | several | - | Slc12a4 | -
KCC2t_EXP_2: K+-Cl- cotransporter (NH4+) | Chloride [extracellular] + Ammonium [extracellular] + 3.56907 prot_Q9WVL3 [cytoplasm] -> Chloride [cytoplasm] + Ammonium [cytoplasm] | several | - | Slc12a7 | -
KCC2t_EXP_3: K+-Cl- cotransporter (NH4+) | Chloride [extracellular] + Ammonium [extracellular] + 3.66421 prot_Q6P6P5 [cytoplasm] -> Chloride [cytoplasm] + Ammonium [cytoplasm] | several | - | Slc12a6 | -
NCCt: Na+-Cl- cotransport | Chloride [extracellular] + Sodium [extracellular] + 3.15027 prot_A0A1D5RLP7 [cytoplasm] -> Chloride [cytoplasm] + Sodium [cytoplasm] | several | - | Slc12a3 | -
NKCC2t_EXP_1: Na+-K+-Cl- cotransport (NH4+) | 2 Chloride [extracellular] + Sodium [extracellular] + Ammonium [extracellular] + 3.59518 prot_P55014 [cytoplasm] -> 2 Chloride [cytoplasm] + Sodium [cytoplasm] + Ammonium [cytoplasm] | several | - | Slc12a1 | -
NKCC2t_EXP_2: Na+-K+-Cl- cotransport (NH4+) | 2 Chloride [extracellular] + Sodium [extracellular] + Ammonium [extracellular] + 0.623716 prot_Q3TP36 [cytoplasm] -> 2 Chloride [cytoplasm] + Sodium [cytoplasm] + Ammonium [cytoplasm] | several | - | Slc12a2 | -
TAUBETAtc: Transport of taurine into the intestinal cells by beta transport system | Chloride [extracellular] + 2 Sodium [extracellular] + 0.256888 prot_O35316 [cytoplasm] + Taurine [extracellular] -> Chloride [cytoplasm] + 2 Sodium [cytoplasm] + Taurine [cytoplasm] | several | - | Slc6a6 | -
TAURt: Taurine transport | Taurine [cytoplasm] -> Taurine [extracellular] | several | - | - | -
TAUPAT1c: Transport of taurine into the intestinal cells by PAT1 | H+ [extracellular] + 3.73469 prot_Q8K4D3 [cytoplasm] + Taurine [extracellular] -> H+ [cytoplasm] + Taurine [cytoplasm] | several | - | Slc36a1 | -
TAURt4_2_r_REV: TAURt4 LPAREN 2 RPAREN r (reversible) | 2 Sodium [cytoplasm] + 0.256888 prot_O35316 [cytoplasm] + Taurine [cytoplasm] -> 2 Sodium [extracellular] + Taurine [extracellular] | several | - | Slc6a6 | -
TAURt4_2_r: TAURt4 LPAREN 2 RPAREN r | 2 Sodium [extracellular] + 0.256888 prot_O35316 [cytoplasm] + Taurine [extracellular] -> 2 Sodium [cytoplasm] + Taurine [cytoplasm] | several | - | Slc6a6 | -
r1540: Neurotransmitter:Sodium Symporter (Nss) Tcdb:2.A.22.3.3 | Chloride [extracellular] + Sodium [extracellular] + 0.256888 prot_O35316 [cytoplasm] + Taurine [extracellular] -> Chloride [cytoplasm] + Sodium [cytoplasm] + Taurine [cytoplasm] | several | - | Slc6a6 | -
CRNtHa: L-carnitine outward transport (H+ antiport) | L-Carnitine [cytoplasm] + H+ [extracellular] + 4.52644 prot_Q9Z306 [cytoplasm] -> L-Carnitine [extracellular] + H+ [cytoplasm] | several | - | Slc22a4 | -
CRNt: L carnitine reversible transport | L-Carnitine [extracellular] + 3.88875 prot_Q3USA0 [cytoplasm] -> L-Carnitine [cytoplasm] | several | - | Slc22a5 | -
CRNt_REV: L carnitine reversible transport (reversible) | L-Carnitine [cytoplasm] + 3.88875 prot_Q3USA0 [cytoplasm] -> L-Carnitine [extracellular] | several | - | Slc22a5 | -
CRNtuNa: L-carnitine inward transport by Na+ symport | L-Carnitine [extracellular] + Sodium [extracellular] + 3.88875 prot_Q3USA0 [cytoplasm] -> L-Carnitine [cytoplasm] + Sodium [cytoplasm] | several | - | Slc22a5 | -
r2514e_REV: Transport of Hexadecenoate (N-C16:1) via Carnitine Antiport (reversible) | L-Carnitine [cytoplasm] + Hexadecenoate (N-C16:1) [extracellular] -> L-Carnitine [extracellular] + Hexadecenoate (N-C16:1) [cytoplasm] | several | - | - | -
r2514e: Transport of Hexadecenoate (N-C16:1) via Carnitine Antiport | L-Carnitine [extracellular] + Hexadecenoate (N-C16:1) [cytoplasm] -> L-Carnitine [cytoplasm] + Hexadecenoate (N-C16:1) [extracellular] | several | - | - | -
HDCEAt: Hexadecenoate  n C161  transport in via uniport | Hexadecenoate (N-C16:1) [extracellular] + 8.01653 prot_O35488 [cytoplasm] -> Hexadecenoate (N-C16:1) [cytoplasm] | several | - | Slc27a2 | -
HDCEAt_REV: Hexadecenoate  n C161  transport in via uniport (reversible) | Hexadecenoate (N-C16:1) [cytoplasm] + 8.01653 prot_O35488 [cytoplasm] -> Hexadecenoate (N-C16:1) [extracellular] | several | - | Slc27a2 | -
r1523: ATP-binding Cassette (ABC) TCDB:3.A.1.211.1 | ATP [cytoplasm] + H2O [cytoplasm] + Hexadecenoate (N-C16:1) [cytoplasm] + 74.7814 prot_Q8BPY1 [cytoplasm] -> ADP [cytoplasm] + H+ [cytoplasm] + Hexadecenoate (N-C16:1) [extracellular] + Orthophosphate [cytoplasm] | several | - | Abca1 | -
HMR_6989: HMR 6989 | Iodide [extracellular] + Sodium [extracellular] + 1.95861 prot_Q99PN0 [cytoplasm] -> Iodide [cytoplasm] + Sodium [cytoplasm] | several | - | Slc5a5 | -
It_REV: Iodide uniport (reversible) | Iodide [cytoplasm] + 1.9944 prot_Q8BYF6 [cytoplasm] -> Iodide [extracellular] | several | - | Slc5a8 | -
It: Iodide uniport | Iodide [extracellular] + 1.9944 prot_Q8BYF6 [cytoplasm] -> Iodide [cytoplasm] | several | - | Slc5a8 | -
NAIt_REV: Na+ / iodide cotransport (reversible) | Iodide [cytoplasm] + 2 Sodium [cytoplasm] + 1.95861 prot_Q99PN0 [cytoplasm] -> Iodide [extracellular] + 2 Sodium [extracellular] | several | - | Slc5a5 | -
NAIt: Na+ / iodide cotransport | Iodide [extracellular] + 2 Sodium [extracellular] + 1.95861 prot_Q99PN0 [cytoplasm] -> Iodide [cytoplasm] + 2 Sodium [cytoplasm] | several | - | Slc5a5 | -
r0899_REV: Amino acid transporter ATB0+ Facilitated diffusion (reversible) | Beta-Alanine [extracellular] -> Beta-Alanine [cytoplasm] | several | - | - | -
r1968: Y+LAT2 Utilized transport | L-Arginine [cytoplasm] + L-Asparagine [extracellular] + Sodium [extracellular] + 0.24205 prot_A0A1D5RMA4 [cytoplasm] -> L-Arginine [extracellular] + L-Asparagine [cytoplasm] + Sodium [cytoplasm] | several | - | Slc7a6 | -
r2532: Major Facilitator(MFS) TCDB:2.A.1.44.1 | L-Asparagine [extracellular] + 5.8732 prot_Q8BSM7 [cytoplasm] -> L-Asparagine [cytoplasm] | several | - | Slc43a1 | -
PTRCtex2_REV: Putrescine excretion  cytosol to extracellular (reversible) | Putrescine [extracellular] -> Putrescine [cytoplasm] | several | - | - | -
PTRCtex2: Putrescine excretion  cytosol to extracellular | Putrescine [cytoplasm] -> Putrescine [extracellular] | several | - | - | -
ANDRSTANDRte: Transport of 5Alpha-Androstane-3, 17-Dione, Extracellular | 5Alpha-Androstane-3,17-Dione [cytoplasm] + ATP [cytoplasm] + H2O [cytoplasm] + 371.329 prot_A0A0G2JF49 [cytoplasm] -> ADP [cytoplasm] + 5Alpha-Androstane-3,17-Dione [extracellular] + H+ [cytoplasm] + Orthophosphate [cytoplasm] | several | - | Abcb1b | -
ANDRSTNDNte: Transport of Androst-4-Ene-3, 17-Dione, Extracellular | Androst-4-Ene-3,17-Dione [cytoplasm] + ATP [cytoplasm] + H2O [cytoplasm] + 1223.2 prot_A0A0G2JF49 [cytoplasm] -> ADP [cytoplasm] + Androst-4-Ene-3,17-Dione [extracellular] + H+ [cytoplasm] + Orthophosphate [cytoplasm] | several | - | Abcb1b | -
ANDRSTRNGLCte: Glucuronidated compound transport | Androsterone 3-Glucosiduronic Acid [cytoplasm] + ATP [cytoplasm] + H2O [cytoplasm] + 4.97839 prot_Q3UDM1 [cytoplasm] -> ADP [cytoplasm] + Androsterone 3-Glucosiduronic Acid [extracellular] + H+ [cytoplasm] + Orthophosphate [cytoplasm] | several | - | Abcc1 | -
AQCOBALt: Aquacob(III)alamin uptake | Aquacob(III)Alamin [extracellular] -> Aquacob(III)Alamin [cytoplasm] | several | - | - | -
ARGSUCte: Transport of L-Arginosuccinic Acid | L-Arginosuccinic Acid [cytoplasm] -> L-Arginosuccinic Acid [extracellular] | several | - | - | -
AVITE2t: Alpha-tocotrienol (Vit. E) transport | Alpha-Tocotrienol [extracellular] -> Alpha-Tocotrienol [cytoplasm] | several | - | - | -
BVITEt: Beta-Tocopherol (Vit. E) transport | Beta-Tocopherol [extracellular] -> Beta-Tocopherol [cytoplasm] | several | - | - | -
C03681te: Transport of 5Alpha-Pregnane-3, 20-Dione, Extracellular | 5Alpha-Pregnane-3,20-Dione [cytoplasm] + ATP [cytoplasm] + H2O [cytoplasm] + 878.638 prot_A0A0G2JF49 [cytoplasm] -> 5Alpha-Pregnane-3,20-Dione [extracellular] + ADP [cytoplasm] + H+ [cytoplasm] + Orthophosphate [cytoplasm] | several | - | Abcb1b | -
C05298te: Transport of 2-Hydroxyestrone, Extracellular | 2-Hydroxyestrone [cytoplasm] + ATP [cytoplasm] + H2O [cytoplasm] -> 2-Hydroxyestrone [extracellular] + ADP [cytoplasm] + H+ [cytoplasm] + Orthophosphate [cytoplasm] | several | - | - | -
C05299te: Transport of 2-Methoxyestrone, Extracellular | 2-Methoxyestrone [cytoplasm] + ATP [cytoplasm] + H2O [cytoplasm] + 959.744 prot_A0A0G2JF49 [cytoplasm] -> 2-Methoxyestrone [extracellular] + ADP [cytoplasm] + H+ [cytoplasm] + Orthophosphate [cytoplasm] | several | - | Abcb1b | -
C05301te: Transport of 2-Hydroxyestradiol-17Beta, Extracellular | 2-Hydroxyestradiol [cytoplasm] + ATP [cytoplasm] + H2O [cytoplasm] + 455.353 prot_A0A0G2JF49 [cytoplasm] -> 2-Hydroxyestradiol [extracellular] + ADP [cytoplasm] + H+ [cytoplasm] + Orthophosphate [cytoplasm] | several | - | Abcb1b | -
C05302te: Transport of 2-Methoxyestradiol-17Beta, Extracellular | 2-Methoxyestradiol-17Beta [cytoplasm] + ATP [cytoplasm] + H2O [cytoplasm] + 392.348 prot_A0A0G2JF49 [cytoplasm] -> 2-Methoxyestradiol-17Beta [extracellular] + ADP [cytoplasm] + H+ [cytoplasm] + Orthophosphate [cytoplasm] | several | - | Abcb1b | -
CAMPt_EXP_1: CAMP transport (ATP-dependent) | ATP [cytoplasm] + 3,5-Cyclic Adenosine Monophosphate [cytoplasm] + H2O [cytoplasm] + 599.388 prot_E9Q236 [cytoplasm] -> ADP [cytoplasm] + 3,5-Cyclic Adenosine Monophosphate [extracellular] + H+ [cytoplasm] + Orthophosphate [cytoplasm] | several | - | Abcc4 | -
CAMPt_EXP_2: CAMP transport (ATP-dependent) | ATP [cytoplasm] + 3,5-Cyclic Adenosine Monophosphate [cytoplasm] + H2O [cytoplasm] + 50.5515 prot_Q9JL43 [cytoplasm] -> ADP [cytoplasm] + 3,5-Cyclic Adenosine Monophosphate [extracellular] + H+ [cytoplasm] + Orthophosphate [cytoplasm] | several | - | Abcc5 | -
CE1352te: Transport of 17Alpha-Hydroxypregnenolone Sulfate, Extracellular | 17Alpha-Hydroxypregnenolone Sulfate [cytoplasm] + ATP [cytoplasm] + H2O [cytoplasm] + 1559.58 prot_A0A0G2JF49 [cytoplasm] -> 17Alpha-Hydroxypregnenolone Sulfate [extracellular] + ADP [cytoplasm] + H+ [cytoplasm] + Orthophosphate [cytoplasm] | several | - | Abcb1b | -
CE1447te_EXP_1: Transport (ATP-Dependent) into Extracellular Space | 11-Dehydrothromboxane B2 [cytoplasm] + ATP [cytoplasm] + H2O [cytoplasm] + 77.711 prot_E9Q236 [cytoplasm] -> 11-Dehydrothromboxane B2 [extracellular] + ADP [cytoplasm] + H+ [cytoplasm] + Orthophosphate [cytoplasm] | several | - | Abcc4 | -
CE1447te_EXP_2: Transport (ATP-Dependent) into Extracellular Space | 11-Dehydrothromboxane B2 [cytoplasm] + ATP [cytoplasm] + H2O [cytoplasm] + 4.29573 prot_Q3UDM1 [cytoplasm] -> 11-Dehydrothromboxane B2 [extracellular] + ADP [cytoplasm] + H+ [cytoplasm] + Orthophosphate [cytoplasm] | several | - | Abcc1 | -
CE2006te: Transport (ATP-Dependent) into Extracellular Space | 4-Hydroxy-2-Nonenal [cytoplasm] + ATP [cytoplasm] + H2O [cytoplasm] + 4.96385 prot_Q3UDM1 [cytoplasm] -> 4-Hydroxy-2-Nonenal [extracellular] + ADP [cytoplasm] + H+ [cytoplasm] + Orthophosphate [cytoplasm] | several | - | Abcc1 | -
CE2047te: Transport (ATP-Dependent) into Extracellular Space | 9,10-Hydroxyoctadec-12(Z)-Enoate [cytoplasm] + ATP [cytoplasm] + H2O [cytoplasm] -> 9,10-Hydroxyoctadec-12(Z)-Enoate [extracellular] + ADP [cytoplasm] + H+ [cytoplasm] + Orthophosphate [cytoplasm] | several | - | - | -
CE2049te: Transport (ATP-Dependent) into Extracellular Space | 12,13-Hydroxyoctadec-9(Z)-Enoate [cytoplasm] + ATP [cytoplasm] + H2O [cytoplasm] -> 12,13-Hydroxyoctadec-9(Z)-Enoate [extracellular] + ADP [cytoplasm] + H+ [cytoplasm] + Orthophosphate [cytoplasm] | several | - | - | -
CE2209te: Transport of 5Alpha-Androstane-3Alpha, 17Beta-Diol, Extracellular | 5Alpha-Androstane-3Alpha,17Beta-Diol [cytoplasm] + ATP [cytoplasm] + H2O [cytoplasm] + 264.336 prot_A0A0G2JF49 [cytoplasm] -> 5Alpha-Androstane-3Alpha,17Beta-Diol [extracellular] + ADP [cytoplasm] + H+ [cytoplasm] + Orthophosphate [cytoplasm] | several | - | Abcb1b | -
CE2211te: Transport of Allopregnanolone, Extracellular | Allopregnanolone [cytoplasm] + ATP [cytoplasm] + H2O [cytoplasm] + 1356.16 prot_A0A0G2JF49 [cytoplasm] -> Allopregnanolone [extracellular] + ADP [cytoplasm] + H+ [cytoplasm] + Orthophosphate [cytoplasm] | several | - | Abcb1b | -
CE2445t: Transport of 6-Trans-Leukotriene B4, Active Transport | 6-Trans-Leukotriene B4 (5S,12R-Dihydroxy-6E,8E,10E,14Z-Eicosatetraenoic Acid) [cytoplasm] + ATP [cytoplasm] + H2O [cytoplasm] -> 6-Trans-Leukotriene B4 (5S,12R-Dihydroxy-6E,8E,10E,14Z-Eicosatetraenoic Acid) [extracellular] + ADP [cytoplasm] + H+ [cytoplasm] + Orthophosphate [cytoplasm] | several | - | - | -
CE4877te_EXP_1: Transport (ATP-Dependent) into Extracellular Space | 15-Deoxy-Prostaglandin J2 [cytoplasm] + ATP [cytoplasm] + H2O [cytoplasm] + 36.8739 prot_E9Q236 [cytoplasm] -> 15-Deoxy-Prostaglandin J2 [extracellular] + ADP [cytoplasm] + H+ [cytoplasm] + Orthophosphate [cytoplasm] | several | - | Abcc4 | -
CE4877te_EXP_2: Transport (ATP-Dependent) into Extracellular Space | 15-Deoxy-Prostaglandin J2 [cytoplasm] + ATP [cytoplasm] + H2O [cytoplasm] + 4.83671 prot_Q3UDM1 [cytoplasm] -> 15-Deoxy-Prostaglandin J2 [extracellular] + ADP [cytoplasm] + H+ [cytoplasm] + Orthophosphate [cytoplasm] | several | - | Abcc1 | -
CE5025t_EXP_1: Transport of 5-S-Glutathionyl-Dopamine | 5-S-Glutathionyl-Dopamine [cytoplasm] + ATP [cytoplasm] + H2O [cytoplasm] + 0.313949 prot_A0A3B2W7A8 [cytoplasm] -> 5-S-Glutathionyl-Dopamine [extracellular] + ADP [cytoplasm] + H+ [cytoplasm] + Orthophosphate [cytoplasm] | several | - | Ralbp1 | -
CE5025t_EXP_2: Transport of 5-S-Glutathionyl-Dopamine | 5-S-Glutathionyl-Dopamine [cytoplasm] + ATP [cytoplasm] + H2O [cytoplasm] + 2.17491 prot_Q3UDM1 [cytoplasm] -> 5-S-Glutathionyl-Dopamine [extracellular] + ADP [cytoplasm] + H+ [cytoplasm] + Orthophosphate [cytoplasm] | several | - | Abcc1 | -
CE5026t_EXP_1: Transport of 5-S-Glutathionyl-L-Dopa | 5-S-Glutathionyl-L-Dopa [cytoplasm] + ATP [cytoplasm] + H2O [cytoplasm] + 0.0118146 prot_A0A3B2W7A8 [cytoplasm] -> 5-S-Glutathionyl-L-Dopa [extracellular] + ADP [cytoplasm] + H+ [cytoplasm] + Orthophosphate [cytoplasm] | several | - | Ralbp1 | -
CE5026t_EXP_2: Transport of 5-S-Glutathionyl-L-Dopa | 5-S-Glutathionyl-L-Dopa [cytoplasm] + ATP [cytoplasm] + H2O [cytoplasm] + 0.91054 prot_Q3UDM1 [cytoplasm] -> 5-S-Glutathionyl-L-Dopa [extracellular] + ADP [cytoplasm] + H+ [cytoplasm] + Orthophosphate [cytoplasm] | several | - | Abcc1 | -
CE5072te: Transport of 21-Hydroxyallopregnanolone, Extracellular | 21-Hydroxyallopregnanolone [cytoplasm] + ATP [cytoplasm] + H2O [cytoplasm] + 974.74 prot_A0A0G2JF49 [cytoplasm] -> 21-Hydroxyallopregnanolone [extracellular] + ADP [cytoplasm] + H+ [cytoplasm] + Orthophosphate [cytoplasm] | several | - | Abcb1b | -
CE6247t: Transport of 5, 12, 20-Trihete, Active Transport | 5,12,20-Trihete [cytoplasm] + ATP [cytoplasm] + H2O [cytoplasm] -> 5,12,20-Trihete [extracellular] + ADP [cytoplasm] + H+ [cytoplasm] + Orthophosphate [cytoplasm] | several | - | - | -
CE7081tm: Transport of 15(R)-HEPE, Extracellular Space, Active Transport | 15R-Hydroxy-5Z,8Z,11Z,13E,17Z-Eicosapentaenoic Acid [cytoplasm] + ATP [cytoplasm] + H2O [cytoplasm] -> 15R-Hydroxy-5Z,8Z,11Z,13E,17Z-Eicosapentaenoic Acid [extracellular] + ADP [cytoplasm] + H+ [cytoplasm] + Orthophosphate [cytoplasm] | several | - | - | -
CE7083t: Transport of Leukotriene B5, Active Transport | Leukotriene B5 [cytoplasm] + ATP [cytoplasm] + H2O [cytoplasm] -> Leukotriene B5 [extracellular] + ADP [cytoplasm] + H+ [cytoplasm] + Orthophosphate [cytoplasm] | several | - | - | -
CE7085te_EXP_1: Transport (ATP-Dependent) into Extracellular Space | (+-)-5-Hydroxy-6E,8Z,11Z,14Z,17Z-Eicosapentaenoic Acid [cytoplasm] + ATP [cytoplasm] + H2O [cytoplasm] + 13.9013 prot_E9Q236 [cytoplasm] -> (+-)-5-Hydroxy-6E,8Z,11Z,14Z,17Z-Eicosapentaenoic Acid [extracellular] + ADP [cytoplasm] + H+ [cytoplasm] + Orthophosphate [cytoplasm] | several | - | Abcc4 | -
CE7085te_EXP_2: Transport (ATP-Dependent) into Extracellular Space | (+-)-5-Hydroxy-6E,8Z,11Z,14Z,17Z-Eicosapentaenoic Acid [cytoplasm] + ATP [cytoplasm] + H2O [cytoplasm] + 1.05053 prot_Q3UDM1 [cytoplasm] -> (+-)-5-Hydroxy-6E,8Z,11Z,14Z,17Z-Eicosapentaenoic Acid [extracellular] + ADP [cytoplasm] + H+ [cytoplasm] + Orthophosphate [cytoplasm] | several | - | Abcc1 | -
CE7090te_EXP_1: Transport (ATP-Dependent) into Extracellular Space | 18R-Hydroxy-5Z,8Z,11Z,14Z,16E-Eicosapentaenoic Acid [cytoplasm] + ATP [cytoplasm] + H2O [cytoplasm] + 12.7845 prot_E9Q236 [cytoplasm] -> 18R-Hydroxy-5Z,8Z,11Z,14Z,16E-Eicosapentaenoic Acid [extracellular] + ADP [cytoplasm] + H+ [cytoplasm] + Orthophosphate [cytoplasm] | several | - | Abcc4 | -
CE7090te_EXP_2: Transport (ATP-Dependent) into Extracellular Space | 18R-Hydroxy-5Z,8Z,11Z,14Z,16E-Eicosapentaenoic Acid [cytoplasm] + ATP [cytoplasm] + H2O [cytoplasm] + 0.937476 prot_Q3UDM1 [cytoplasm] -> 18R-Hydroxy-5Z,8Z,11Z,14Z,16E-Eicosapentaenoic Acid [extracellular] + ADP [cytoplasm] + H+ [cytoplasm] + Orthophosphate [cytoplasm] | several | - | Abcc1 | -
CE7096te_EXP_1: Transport (ATP-Dependent) into Extracellular Space | 5,15-Dihydroxyeicosatetraenoic Acid [cytoplasm] + ATP [cytoplasm] + H2O [cytoplasm] + 19.4698 prot_E9Q236 [cytoplasm] -> 5,15-Dihydroxyeicosatetraenoic Acid [extracellular] + ADP [cytoplasm] + H+ [cytoplasm] + Orthophosphate [cytoplasm] | several | - | Abcc4 | -
CE7096te_EXP_2: Transport (ATP-Dependent) into Extracellular Space | 5,15-Dihydroxyeicosatetraenoic Acid [cytoplasm] + ATP [cytoplasm] + H2O [cytoplasm] + 0.790967 prot_Q3UDM1 [cytoplasm] -> 5,15-Dihydroxyeicosatetraenoic Acid [extracellular] + ADP [cytoplasm] + H+ [cytoplasm] + Orthophosphate [cytoplasm] | several | - | Abcc1 | -
CGLYt3_2: Cys-Gly transport in via proton symport | L-Cysteinylglycine [extracellular] + 2 H+ [extracellular] + 0.231547 prot_Q8VEK9 [cytoplasm] -> L-Cysteinylglycine [cytoplasm] + 2 H+ [cytoplasm] | several | - | Slc15a2 | -
CGMPt_EXP_1: CGMP transport (ATP-dependent) | 3,5-Cyclic Guanosine Monophosphate [cytoplasm] + ATP [cytoplasm] + H2O [cytoplasm] + 599.388 prot_E9Q236 [cytoplasm] -> 3,5-Cyclic Guanosine Monophosphate [extracellular] + ADP [cytoplasm] + H+ [cytoplasm] + Orthophosphate [cytoplasm] | several | - | Abcc4 | -
CGMPt_EXP_2: CGMP transport (ATP-dependent) | 3,5-Cyclic Guanosine Monophosphate [cytoplasm] + ATP [cytoplasm] + H2O [cytoplasm] + 50.5515 prot_Q9JL43 [cytoplasm] -> 3,5-Cyclic Guanosine Monophosphate [extracellular] + ADP [cytoplasm] + H+ [cytoplasm] + Orthophosphate [cytoplasm] | several | - | Abcc5 | -
CHSTEROLSte: Transport of Cholesterol Sulfate, Extracellular Space, within Lipoproteins | Cholesterol Sulfate [cytoplasm] -> Cholesterol Sulfate [extracellular] | several | - | - | -
CO2t: CO2 transporter via diffusion | CO2 [extracellular] -> CO2 [cytoplasm] | several | - | - | -
CO2t_REV: CO2 transporter via diffusion (reversible) | CO2 [cytoplasm] -> CO2 [extracellular] | several | - | - | -
CORE4t: Core4 (Mucin O-Glycan) Export | Core 4 [Golgi] -> Core 4 [extracellular] | several | - | - | -
CORE5t: Core5 (Mucin O-Glycan) Export | Core 5 [Golgi] -> Core 5 [extracellular] | several | - | - | -
HMR_9660_REV: HMR 9660 (reversible) | Core 5 [extracellular] -> Core 5 [cytoplasm] | several | - | - | -
HMR_9660: HMR 9660 | Core 5 [cytoplasm] -> Core 5 [extracellular] | several | - | - | -
CORE7t: Core7 (Mucin O-Glycan) Export | Core 7 [Golgi] -> Core 7 [extracellular] | several | - | - | -
HMR_9661_REV: HMR 9661 (reversible) | Core 7 [extracellular] -> Core 7 [cytoplasm] | several | - | - | -
HMR_9661: HMR 9661 | Core 7 [cytoplasm] -> Core 7 [extracellular] | several | - | - | -
CORE8t: Core8 (Mucin O-Glycan) Export | Core 8 [Golgi] -> Core 8 [extracellular] | several | - | - | -
HMR_9662_REV: HMR 9662 (reversible) | Core 8 [extracellular] -> Core 8 [cytoplasm] | several | - | - | -
HMR_9662: HMR 9662 | Core 8 [cytoplasm] -> Core 8 [extracellular] | several | - | - | -
CSPG_At: Chondroitin sulfate A transport, golgi to extracellular | Chondroitin Sulfate A (GalNac4S-Glca) Proteoglycan [Golgi] -> Chondroitin Sulfate A (GalNac4S-Glca) Proteoglycan [extracellular] | several | - | - | -
CSPG_Bt: Chondroitin sulfate B transport, golgi to extracellular | Chondroitin Sulfate B / Dermatan Sulfate (Idoa2S-GalNac4S) Proteoglycan [Golgi] -> Chondroitin Sulfate B / Dermatan Sulfate (Idoa2S-GalNac4S) Proteoglycan [extracellular] | several | - | - | -
CSPG_Ct: Chondroitin sulfate C transport, golgi to extracellular | Chondroitin Sulfate C (GalNac6S-Glca) Proteoglycan [Golgi] -> Chondroitin Sulfate C (GalNac6S-Glca) Proteoglycan [extracellular] | several | - | - | -
CSPG_Dt: Chondroitin sulfate D transport, golgi to extracellular | Chondroitin Sulfate D (GlcNac6S-Glca2S) Proteoglycan [Golgi] -> Chondroitin Sulfate D (GlcNac6S-Glca2S) Proteoglycan [extracellular] | several | - | - | -
CSPG_Et: Chondroitin sulfate E transport, golgi to extracellular | Chondroitin Sulfate E (GalNac4,6Dis-Glca) Proteoglycan [Golgi] -> Chondroitin Sulfate E (GalNac4,6Dis-Glca) Proteoglycan [extracellular] | several | - | - | -
Coqe: Transport of q10 | Ubiquinone-10 [extracellular] -> Ubiquinone-10 [cytoplasm] | several | - | - | -
Coqe_REV: Transport of q10 (reversible) | Ubiquinone-10 [cytoplasm] -> Ubiquinone-10 [extracellular] | several | - | - | -
DHEAte: Transport of 3Beta-Hydroxyandrost-5-En-17-One | ATP [cytoplasm] + 3Beta-Hydroxyandrost-5-En-17-One [cytoplasm] + H2O [cytoplasm] -> ADP [cytoplasm] + 3Beta-Hydroxyandrost-5-En-17-One [extracellular] + H+ [cytoplasm] + Orthophosphate [cytoplasm] | several | - | - | -
DIGALSGALSIDEATPte_EXP_1: Extracellular Transport of Digalactosylceramidesulfate, Active Transport | ATP [cytoplasm] + Digalactosylceramidesulfate [cytoplasm] + H2O [cytoplasm] + 0.670853 prot_A0A0G2JF49 [cytoplasm] -> ADP [cytoplasm] + Digalactosylceramidesulfate [extracellular] + H+ [cytoplasm] + Orthophosphate [cytoplasm] | several | - | Abcb1b | -
DIGALSGALSIDEATPte_EXP_2: Extracellular Transport of Digalactosylceramidesulfate, Active Transport | ATP [cytoplasm] + Digalactosylceramidesulfate [cytoplasm] + H2O [cytoplasm] + 2.17491 prot_Q3UDM1 [cytoplasm] -> ADP [cytoplasm] + Digalactosylceramidesulfate [extracellular] + H+ [cytoplasm] + Orthophosphate [cytoplasm] | several | - | Abcc1 | -
DIGALSGALSIDEte: Transport of Digalactosylceramidesulfate | Digalactosylceramidesulfate [cytoplasm] -> Digalactosylceramidesulfate [extracellular] | several | - | - | -
DOPA3GLCURt: Dopamine 3-O-Glucuronide Transport | ATP [cytoplasm] + Dopamine-3-O-Glucuronide [cytoplasm] + H2O [cytoplasm] + 2.17491 prot_Q3UDM1 [cytoplasm] -> ADP [cytoplasm] + Dopamine-3-O-Glucuronide [extracellular] + H+ [cytoplasm] + Orthophosphate [cytoplasm] | several | - | Abcc1 | -
DOPA4GLCURt: Dopamine 4-O-Glucuronide Transport | ATP [cytoplasm] + Dopamine-4-O-Glucuronide [cytoplasm] + H2O [cytoplasm] + 2.25032 prot_Q3UDM1 [cytoplasm] -> ADP [cytoplasm] + Dopamine-4-O-Glucuronide [extracellular] + H+ [cytoplasm] + Orthophosphate [cytoplasm] | several | - | Abcc1 | -
DOPA4SFt: Dopamine 4-0-Sulfate Transport (Diffusion) | Dopamine 4-O-Sulphate [cytoplasm] -> Dopamine 4-O-Sulphate [extracellular] | several | - | - | -
DOPASFt: Dopamine 3-0-sulfate transport (diffusion) | Dopamine 3-O-Sulfate [cytoplasm] -> Dopamine 3-O-Sulfate [extracellular] | several | - | - | -
DSMSTEROLte: Transport of Desmosterol, Extracellular Space, within Lipoproteins | Desmosterol [cytoplasm] -> Desmosterol [extracellular] | several | - | - | -
DST_ANTIGENt: Dst Antigen (Mucin O-Glycan) Export | Disialyl-T Antigen [Golgi] -> Disialyl-T Antigen [extracellular] | several | - | - | -
HMR_7173_REV: HMR 7173 (reversible) | Disialyl-T Antigen [extracellular] -> Disialyl-T Antigen [cytoplasm] | several | - | - | -
HMR_7173: HMR 7173 | Disialyl-T Antigen [cytoplasm] -> Disialyl-T Antigen [extracellular] | several | - | - | -
D_3AIBt: D-3-amino-isobutyrate transport | D-3-Amino-Isobutanoate [cytoplasm] -> D-3-Amino-Isobutanoate [extracellular] | several | - | - | -
EANDRSTRNte: Transport of 16Alpha-Hydroxydehydroepiandrosterone, Extracellular | ATP [cytoplasm] + 16Alpha-Hydroxydehydroepiandrosterone [cytoplasm] + H2O [cytoplasm] + 891.19 prot_A0A0G2JF49 [cytoplasm] -> ADP [cytoplasm] + 16Alpha-Hydroxydehydroepiandrosterone [extracellular] + H+ [cytoplasm] + Orthophosphate [cytoplasm] | several | - | Abcb1b | -
EIC21114TRte: Transport of Trans, Cis, Cis-2, 11, 14-Eicosatrienoic Acid | ATP [cytoplasm] + Trans,Cis,Cis-2,11,14-Eicosatrienoic Acid [cytoplasm] + H2O [cytoplasm] -> ADP [cytoplasm] + Trans,Cis,Cis-2,11,14-Eicosatrienoic Acid [extracellular] + H+ [cytoplasm] + Orthophosphate [cytoplasm] | several | - | - | -
ESTRIOLGLCte: Glucuronidated compound transport | ATP [cytoplasm] + 16-Glucuronide-Estriol [cytoplasm] + H2O [cytoplasm] + 25.7148 prot_Q3UDM1 [cytoplasm] -> ADP [cytoplasm] + 16-Glucuronide-Estriol [extracellular] + H+ [cytoplasm] + Orthophosphate [cytoplasm] | several | - | Abcc1 | -
ESTRONEGLCt: ABC transporter | ATP [cytoplasm] + Estrone 3-Glucosiduronic Acid [cytoplasm] + H2O [cytoplasm] + 0.641818 prot_Q9CVX4 [cytoplasm] -> ADP [cytoplasm] + Estrone 3-Glucosiduronic Acid [extracellular] + H+ [cytoplasm] + Orthophosphate [cytoplasm] | several | - | Abcc3 | -
ESTRONEte: Transport of Estrone, Extracellular | ATP [cytoplasm] + Estrone [cytoplasm] + H2O [cytoplasm] -> ADP [cytoplasm] + Estrone [extracellular] + H+ [cytoplasm] + Orthophosphate [cytoplasm] | several | - | - | -
ETHMALACte: Transport of Ethylmalonic Acid | Ethylmalonic Acid [cytoplasm] -> Ethylmalonic Acid [extracellular] | several | - | - | -
FE2DMT1: Uptake of food iron by DMT1 transporter | Iron (Fe2+) [extracellular] + H+ [extracellular] + 1.86302 prot_P49282 [cytoplasm] -> Iron (Fe2+) [cytoplasm] + H+ [cytoplasm] | several | - | Slc11a2 | -
FE2t: Iron  II  transport | Iron (Fe2+) [extracellular] -> Iron (Fe2+) [cytoplasm] | several | - | - | -
FE3t: Ferric iron uptake, plasma membrane | Iron (Fe3+) [cytoplasm] + 1.873 prot_Q9JHI9 [cytoplasm] -> Iron (Fe3+) [extracellular] | several | - | Slc40a1 | -
GA1tl: Ganglioside Ga1 (Asialo Gm1) Endocytosis | Gibberellin A1 [extracellular] -> Gibberellin A1 [lysosome] | several | - | - | -
GD3tg: Ganglioside Gd3 Endocytosis | Gd3 [extracellular] -> Gd3 [Golgi] | several | - | - | -
GD3tl: Ganglioside Gd3 Endocytosis | Gd3 [extracellular] -> Gd3 [lysosome] | several | - | - | -
GLCMter: Glucose transport via membrane vesicle | D-Glucose [endoplasmic_reticulum] -> D-Glucose [extracellular] | several | - | - | -
GLCSGLT1le: Transport of D-glucose from extracellular space to cytosol of mucosal cells in small intestine | ATP [cytoplasm] + D-Glucose [extracellular] + H2O [cytoplasm] + 2 Sodium [extracellular] + 0.955397 prot_O70122 [cytoplasm] -> ADP [cytoplasm] + D-Glucose [cytoplasm] + H+ [cytoplasm] + 2 Sodium [cytoplasm] + Orthophosphate [cytoplasm] | several | - | Slc5a1 | -
GLCt1_REV_EXP_1: Glucose transport  uniport (reversible) | D-Glucose [cytoplasm] + 0.0449605 prot_A0A0G2JDD0 [cytoplasm] -> D-Glucose [extracellular] | several | - | Slc2a4 | -
GLCt1_EXP_1: Glucose transport  uniport | D-Glucose [extracellular] + 0.0449605 prot_A0A0G2JDD0 [cytoplasm] -> D-Glucose [cytoplasm] | several | - | Slc2a4 | -
GLCt1_REV_EXP_10: Glucose transport  uniport (reversible) | D-Glucose [cytoplasm] + 49.6412 prot_A2A4V1 [cytoplasm] -> D-Glucose [extracellular] | several | - | Slc2a10 | -
GLCt1_EXP_10: Glucose transport  uniport | D-Glucose [extracellular] + 49.6412 prot_A2A4V1 [cytoplasm] -> D-Glucose [cytoplasm] | several | - | Slc2a10 | -
GLCt1_REV_EXP_2: Glucose transport  uniport (reversible) | D-Glucose [cytoplasm] + 1.3855 prot_A0A5H1ZRL6 [cytoplasm] -> D-Glucose [extracellular] | several | - | Slc2a9 | -
GLCt1_EXP_2: Glucose transport  uniport | D-Glucose [extracellular] + 1.3855 prot_A0A5H1ZRL6 [cytoplasm] -> D-Glucose [cytoplasm] | several | - | Slc2a9 | -
GLCt1_REV_EXP_3: Glucose transport  uniport (reversible) | D-Glucose [cytoplasm] + 12.4266 prot_B2RRB2 [cytoplasm] -> D-Glucose [extracellular] | several | - | Slc2a12 | -
GLCt1_EXP_3: Glucose transport  uniport | D-Glucose [extracellular] + 12.4266 prot_B2RRB2 [cytoplasm] -> D-Glucose [cytoplasm] | several | - | Slc2a12 | -
GLCt1_REV_EXP_4: Glucose transport  uniport (reversible) | D-Glucose [cytoplasm] + 24.9264 prot_Q8BTM5 [cytoplasm] -> D-Glucose [extracellular] | several | - | Slc2a1 | -
GLCt1_EXP_4: Glucose transport  uniport | D-Glucose [extracellular] + 24.9264 prot_Q8BTM5 [cytoplasm] -> D-Glucose [cytoplasm] | several | - | Slc2a1 | -